Generated by homology with MetaCyc database (JunGeng/Microbiota-D3): purine deoxyribonucleosides salvage
Organism: Haemophilus haemolyticus
3 reactions and 3 genes.

1. dGMP kinase;deoxyguanylate kinase, EC 2.7.4.13, 2.7.4.12
   ATP + dGMP <=> ADP + dGDP  (system)
   Genes: WP_005646462.1

2. dGDP kinase, EC 2.7.4.6
   ATP + dGDP => ADP + dGTP  (system)
   Genes: WP_005625977.1 or WP_005645622.1

3. dADP kinase, EC 2.7.4.6
   ATP + dADP => ADP + dATP  (system)
   Genes: WP_005645622.1